One subsystem of Clostridium_sp_L2_50_kbase_refined (hzauzqy/Exogenous-Nutrients), a genome-scale metabolic model of an organism or community that the file does not name: 38 reactions and 29 genes.

1. N-Acetyl-D-glucosamine(anhydrous)N-Acetylmuramyl-tripeptide amidase
   N-Acetyl-D-glucosamine(anhydrous)N-Acetylmuramyl-tripeptide + Water → L-alanine-D-glutamate-meso-2,6-diaminoheptanedioate + N-Acetyl-D-glucosamine(anhydrous)N-Acetylmuramic acid  (cytosol)
   Genes: Clostridium_sp._L2-50.fna_assembly.RAST.CDS.1390 or Clostridium_sp._L2-50.fna_assembly.RAST.CDS.1701 or Clostridium_sp._L2-50.fna_assembly.RAST.CDS.2663 or Clostridium_sp._L2-50.fna_assembly.RAST.CDS.2462

2. anhydrous-N-Acetylmuramyl-tripeptide amidase
   1,6-anhydrous-N-Acetylmuramyl-tripeptide + Water → L-alanine-D-glutamate-meso-2,6-diaminoheptanedioate + 1,6-anhydrous-N-Acetylmuramate  (cytosol)
   Genes: Clostridium_sp._L2-50.fna_assembly.RAST.CDS.2462 or Clostridium_sp._L2-50.fna_assembly.RAST.CDS.1701 or Clostridium_sp._L2-50.fna_assembly.RAST.CDS.1390 or Clostridium_sp._L2-50.fna_assembly.RAST.CDS.2663

3. anhydrous-N-Acetylmuramyl-tetrapeptide amidase
   1,6-anhydrous-N-Acetylmuramyl-tetrapeptide + Water → L-alanine-D-glutamate-meso-2,6-diaminoheptanedioate-D-alanine + 1,6-anhydrous-N-Acetylmuramate  (cytosol)
   Genes: Clostridium_sp._L2-50.fna_assembly.RAST.CDS.1701 or Clostridium_sp._L2-50.fna_assembly.RAST.CDS.1390 or Clostridium_sp._L2-50.fna_assembly.RAST.CDS.2663 or Clostridium_sp._L2-50.fna_assembly.RAST.CDS.2462

4. CDP-glycerol polyglycerophosphate glycerophosphotransferase
   N-Acetyl-beta-D-mannosaminyl-1,4-N-acetyl-D- glucosaminyldiphosphoundecaprenol + 45 CDPglycerol ⇌ 45 CMP + 45 proton + Prenol-45n teichoic acid  (cytosol)

5. D-alanine-polyphosphoribitol ligase
   45 D-alanine + 45 ATP + Prenol-45n teichoic acid → 45 AMP + 45 Water + 45 Diphosphate + Prenol-45n teichoic acid-alanine substituted  (cytosol)

6. Teichoic acid D-alanine substituted export
   Peptidoglycan polymer (n-1 subunits) + Prenol-45n teichoic acid-alanine substituted ⇌ glycerol teichoic acid (n=45), linked, D-ala substituted + Undecaprenyl phosphate  (cytosol)
   Genes: Clostridium_sp._L2-50.fna_assembly.RAST.CDS.492 or Clostridium_sp._L2-50.fna_assembly.RAST.CDS.1363 or Clostridium_sp._L2-50.fna_assembly.RAST.CDS.1808

7. UDP-N-acetylglucosamine:undecaprenylphosphate N-acetylglucosamine -1-phosphate transferase
   UDP-N-acetyl-alpha-D-glucosamine(2-) + Undecaprenyl phosphate → UMP + Undecaprenyl diphospho N-acetyl-glucosamine  (cytosol)

8. Minor teichoic acid synthesis (n=30)
   Water + 30 UDP-N-acetyl-D-galactosamine(2-) + 30 UDPglucose ⇌ minor teichoic acid (acetylgalactosamine glucose phosphate, n=30) + 30 UDP + 30 UMP  (cytosol)

9. phospho-N-acetylmuramoyl-pentapeptide-transferase (gamma-glutamate), EC 2.7.8.13
   UDP-N-acetylmuramoyl-L-alanyl-gamma-D-glutamyl-L-lysyl-D-alanyl-D-alanine + Undecaprenyl phosphate → Undecaprenyl-diphospho-N-acetylmuramoyl-L-alanyl-gamma-D-glutamyl-L-lysyl-D-alanyl-D-alanine + UMP  (cytosol)
   Genes: Clostridium_sp._L2-50.fna_assembly.RAST.CDS.42

10. UDP-N-acetylglucosamine-N-acetylmuramyl-(pentapeptide)pyrophosphoryl-undecaprenol N-acetylglucosamine transferase, EC 2.4.1.227
   Undecaprenyl-diphospho-N-acetylmuramoyl-L-alanyl-gamma-D-glutamyl-L-lysyl-D-alanyl-D-alanine + UDP-N-acetyl-alpha-D-glucosamine(2-) → proton + Undecaprenyl-diphospho-N-acetylmuramoyl-(N-acetylglucosamine)-L-alanyl-gamma-D-glutamyl-L-lysyl-D-alanyl-D-alanine + UDP  (cytosol)
   Genes: Clostridium_sp._L2-50.fna_assembly.RAST.CDS.473

11. glutamine synthetase (uaaGgla), EC 6.3.1.2, 6.3.5.-
   ATP + Ammonium + Undecaprenyl-diphospho-N-acetylmuramoyl-(N-acetylglucosamine)-L-alanyl-gamma-D-glutamyl-L-lysyl-D-alanyl-D-alanine → ADP + proton + hydrogenphosphate + Undecaprenyl-diphospho-N-acetylmuramoyl-(N-acetylglucosamine)-L-alanyl-D-isoglutaminyl-L-lysyl-D-alanyl-D-alanine  (cytosol)
   Genes: Clostridium_sp._L2-50.fna_assembly.RAST.CDS.1330

12. phospho-N-acetylmuramoyl-pentapeptide-transferase (meso-2,6-diaminopimelate), EC 2.7.8.13
   Undecaprenyl phosphate + UDP-N-acetylmuramoyl-L-alanyl-D-glutamyl-meso-2,6-diaminopimeloyl-D-alanyl-D-alanine → Undecaprenyl-diphospho-N-acetylmuramoyl-L-alanyl-D-glutamyl-meso-2,6-diaminopimeloyl-D-alanyl-D-alanine + UMP  (cytosol)
   Genes: Clostridium_sp._L2-50.fna_assembly.RAST.CDS.42

13. UDP-N-acetylglucosamine-N-acetylmuramyl-(pentapeptide)pyrophosphoryl-undecaprenol N-acetylglucosamine transferase, EC 2.4.1.227
   UDP-N-acetyl-alpha-D-glucosamine(2-) + Undecaprenyl-diphospho-N-acetylmuramoyl-L-alanyl-D-glutamyl-meso-2,6-diaminopimeloyl-D-alanyl-D-alanine → proton + Undecaprenyl-diphospho-N-acetylmuramoyl-(N-acetylglucosamine)-L-ala-D-glu-meso-2,6-diaminopimeloyl-D-ala-D-ala + UDP  (cytosol)
   Genes: Clostridium_sp._L2-50.fna_assembly.RAST.CDS.473

14. glutamine synthetase (uaagmda), EC 6.3.1.2
   ATP + Ammonium + Undecaprenyl-diphospho-N-acetylmuramoyl-(N-acetylglucosamine)-L-ala-D-glu-meso-2,6-diaminopimeloyl-D-ala-D-ala → ADP + proton + hydrogenphosphate + Undecaprenyl-diphospho-N-acetylmuramoyl-(N-acetylglucosamine)-L-alanyl-D-glutaminyl-meso-2,6-diaminopimeloyl-D-alanyl-D-alanine  (cytosol)
   Genes: Clostridium_sp._L2-50.fna_assembly.RAST.CDS.1330

15. Peptidoglycan subunit synthesis
   Peptidoglycan polymer (n-1 subunits) + proton + Undecaprenyl-diphospho-N-acetylmuramoyl-(N-acetylglucosamine)-L-ala-D-glu-meso-2,6-diaminopimeloyl-D-ala-D-ala → Peptidoglycan polymer (n subunits) + Carbon dioxide + Undecaprenyl diphosphate  (cytosol)
   Genes: Clostridium_sp._L2-50.fna_assembly.RAST.CDS.73

16. undecaprenyl-diphosphatase
   Water + Undecaprenyl diphosphate → proton + hydrogenphosphate + Undecaprenyl phosphate  (cytosol)
   Genes: Clostridium_sp._L2-50.fna_assembly.RAST.CDS.1831

17. Teichoic acid glucose substituted export
   Peptidoglycan polymer (n-1 subunits) + Prenol-45n teichoic acid-glucose substituted ⇌ glycerol teichoic acid (n=45), linked, glucose substituted + Undecaprenyl phosphate  (cytosol)
   Genes: Clostridium_sp._L2-50.fna_assembly.RAST.CDS.1808 or Clostridium_sp._L2-50.fna_assembly.RAST.CDS.1363 or Clostridium_sp._L2-50.fna_assembly.RAST.CDS.492

18. Teichoic acid unsubstituted export
   Peptidoglycan polymer (n-1 subunits) + Prenol-45n teichoic acid ⇌ glycerol teichoic acid (n=45), linked, unsubstituted + Undecaprenyl phosphate  (cytosol)
   Genes: Clostridium_sp._L2-50.fna_assembly.RAST.CDS.1808 or Clostridium_sp._L2-50.fna_assembly.RAST.CDS.1363 or Clostridium_sp._L2-50.fna_assembly.RAST.CDS.492

19. Polyglycerol-phosphate alpha-glucosyltransferase
   Prenol-45n teichoic acid + 45 UDPglucose ⇌ 45 proton + Prenol-45n teichoic acid-glucose substituted + 45 UDP  (cytosol)

20. glucosamine-1-phosphate N-acetyltransferase, EC 2.3.1.157, 2.3.1.4
   Acetyl-CoA + D-Glucosamine 1-phosphate → N-Acetyl-D-glucosamine 1-phosphate + Coenzyme A + proton  (cytosol)
   Genes: (Clostridium_sp._L2-50.fna_assembly.RAST.CDS.2403 or Clostridium_sp._L2-50.fna_assembly.RAST.CDS.24) and Clostridium_sp._L2-50.fna_assembly.RAST.CDS.2403

21. glutamine synthetase (uaaAgld), EC 6.3.1.2
   ATP + Ammonium + Undecaprenyl-diphospho-N-acetylmuramoyl-(N-acetylglucosamine)-L-alanyl-D-glutamyl-L-lysyl-D-alanyl-D-alanine → ADP + proton + hydrogenphosphate + Undecaprenyl-diphospho-N-acetylmuramoyl-(N-acetylglucosamine)-L-alanyl-D-glutaminyl-L-lysyl-D-alanyl-D-alanine  (cytosol)
   Genes: Clostridium_sp._L2-50.fna_assembly.RAST.CDS.1330

22. murein D,D-carboxypeptidase (murein5px4p) (periplasm)
   Water + two disacharide linked murein units, pentapeptide crosslinked tetrapeptide (A2pm->D-ala) (middle of chain) ⇌ D-alanine + two disacharide linked murein units, tetrapeptide corsslinked tetrapeptide (A2pm->D-ala) (middle of chain)  (cytosol)
   Genes: Clostridium_sp._L2-50.fna_assembly.RAST.CDS.1973 or Clostridium_sp._L2-50.fna_assembly.RAST.CDS.276 or Clostridium_sp._L2-50.fna_assembly.RAST.CDS.1962 or Clostridium_sp._L2-50.fna_assembly.RAST.CDS.1116 or Clostridium_sp._L2-50.fna_assembly.RAST.CDS.1908

23. murein D,D-carboxypeptidase (murein5p4p) (periplasm)
   Water + two linked disacharide pentapeptide and tetrapeptide murein units (uncrosslinked, middle of chain) ⇌ D-alanine + two linked disacharide tetrapeptide murein units (uncrosslinked, middle of chain)  (cytosol)
   Genes: Clostridium_sp._L2-50.fna_assembly.RAST.CDS.1908 or Clostridium_sp._L2-50.fna_assembly.RAST.CDS.1116 or Clostridium_sp._L2-50.fna_assembly.RAST.CDS.276 or Clostridium_sp._L2-50.fna_assembly.RAST.CDS.1962 or Clostridium_sp._L2-50.fna_assembly.RAST.CDS.1973

24. Stearoyl-lipoteichoic acid synthesis n=24 unlinked D-alanine substituted
   24 D-alanine + 24 ATP + Stearoyllipoteichoic acid (n=24), linked, unsubstituted → 24 AMP + 24 Water + 24 Diphosphate + Stearoyllipoteichoic acid (n=24), linked, D-alanine substituted  (cytosol)

25. murein D,D-endopeptidase (murein4px4px4p) (periplasm)
   Water + three disacharide linked murein units (tetrapeptide crosslinked tetrapeptide (A2pm->D-ala) & tetrapeptide corsslinked tetrapepti... <Preview truncated at 128 characters> ⇌ three disacharide linked murein units (tetrapeptide crosslinked tetrapeptide (A2pm->D-ala), one uncrosslinked tetrapaptide) (mid... <Preview truncated at 128 characters>  (cytosol)
   Genes: Clostridium_sp._L2-50.fna_assembly.RAST.CDS.276 or Clostridium_sp._L2-50.fna_assembly.RAST.CDS.1962 or Clostridium_sp._L2-50.fna_assembly.RAST.CDS.1973 or Clostridium_sp._L2-50.fna_assembly.RAST.CDS.1908 or Clostridium_sp._L2-50.fna_assembly.RAST.CDS.1116

26. phosphoglucosamine mutase, EC 5.4.2.10
   D-Glucosamine 1-phosphate ⇌ D-Glucosamine 6-phosphate  (cytosol)
   Genes: Clostridium_sp._L2-50.fna_assembly.RAST.CDS.1491 or Clostridium_sp._L2-50.fna_assembly.RAST.CDS.1492 or Clostridium_sp._L2-50.fna_assembly.RAST.CDS.2731 or Clostridium_sp._L2-50.fna_assembly.RAST.CDS.1458

27. Stearoyl-UDP-glucosyltransferase monoglucosyl
   1,2-Diacyl-sn-glycerol (dioctadecanoyl, n-C18:0) + UDPglucose → proton + Monoglucosyl-1,2 distearoylglycerol + UDP  (cytosol)

28. Stearoyl-UDP-glucosyltransferase diglucosyl
   Monoglucosyl-1,2 distearoylglycerol + UDPglucose → Diglucosyl-1,2 distearoylglycerol + proton + UDP  (cytosol)

29. stearoyl-lipoteichoic acid synthesis (n=24), linked, unsubstituted
   24 CDPglycerol + Diglucosyl-1,2 distearoylglycerol ⇌ 24 CMP + 24 proton + Stearoyllipoteichoic acid (n=24), linked, unsubstituted  (cytosol)

30. Stearoyl-lipoteichoic acsd synthesis n=24 linked glucose substituted
   Stearoyllipoteichoic acid (n=24), linked, unsubstituted + 24 UDPglucose ⇌ 24 proton + Stearoyllipoteichoic acid (n=24), linked, glucose substituted + 24 UDP  (cytosol)

31. stearoyl-lipoteichoic acid synthesis (n=24), linked, N-acetylglucosamine substituted
   Stearoyllipoteichoic acid (n=24), linked, unsubstituted + 24 UDP-N-acetyl-alpha-D-glucosamine(2-) ⇌ 24 proton + Stearoyllipoteichoic acid (n=24), linked, N-acetyl-D-glucosamine + 24 UDP  (cytosol)

32. DTDP-4-Dehydrorhamnose 3, 5-Epimerase, EC 5.1.3.13
   dTDP-4-dehydro-6-deoxy-alpha-D-glucose(2-) → dTDP-4-dehydro-6-deoxy-L-mannose(2-)  (cytosol)
   Genes: Clostridium_sp._L2-50.fna_assembly.RAST.CDS.1369

33. UDP-N-acetylmuramoyl-L-alanyl-D-glutamyl-L-lysine:alanyl-D-alanine
   D-Alanyl-D-alanine + ATP + UDP-N-acetylmuramoyl-L-alanyl-gamma-D-glutamyl-L-lysine ⇌ ADP + proton + hydrogenphosphate + UDP-N-acetylmuramoyl-L-alanyl-gamma-D-glutamyl-L-lysyl-D-alanyl-D-alanine  (cytosol)
   Genes: Clostridium_sp._L2-50.fna_assembly.RAST.CDS.194

34. UDP-N-acetylenolpyruvoylglucosamine reductase, EC 1.3.1.98
   proton + Nicotinamide adenine dinucleotide phosphate - reduced + UDP-N-acetyl-3-O-(1-carboxyvinyl)-D-glucosamine → Nicotinamide adenine dinucleotide phosphate + UDP-N-acetylmuramate  (cytosol)
   Genes: Clostridium_sp._L2-50.fna_assembly.RAST.CDS.1434

35. UDP-N-acetylmuramoyl-L-alanine synthetase, EC 6.3.2.8
   L-alanine + ATP + UDP-N-acetylmuramate → ADP + proton + hydrogenphosphate + UDP-N-acetylmuramoyl-L-alanine  (cytosol)
   Genes: Clostridium_sp._L2-50.fna_assembly.RAST.CDS.551

36. UDP-N-acetylmuramoyl-L-alanyl-D-glutamate synthetase, EC 6.3.2.9
   ATP + D-Glutamate + UDP-N-acetylmuramoyl-L-alanine → ADP + proton + hydrogenphosphate + UDP-N-acetylmuramoyl-L-alanyl-D-glutamate  (cytosol)
   Genes: Clostridium_sp._L2-50.fna_assembly.RAST.CDS.43

37. UDP-N-acetylmuramoyl-L-alanyl-D-glutamyl-meso-2,6-diaminopimelate synthetase, EC 6.3.2.13
   meso-2,6-Diaminoheptanedioate + ATP + UDP-N-acetylmuramoyl-L-alanyl-D-glutamate → ADP + proton + hydrogenphosphate + UDP-N-acetylmuramoyl-L-alanyl-D-gamma-glutamyl-meso-2,6-diaminopimelate  (cytosol)
   Genes: Clostridium_sp._L2-50.fna_assembly.RAST.CDS.1293

38. UDP-N-acetylmuramoyl-L-alanyl-D-glutamyl-meso-2,6-diaminopimeloyl-D-alanyl-D-alanine synthetase, EC 6.3.2.10
   D-Alanyl-D-alanine + ATP + UDP-N-acetylmuramoyl-L-alanyl-D-gamma-glutamyl-meso-2,6-diaminopimelate → ADP + proton + hydrogenphosphate + UDP-N-acetylmuramoyl-L-alanyl-D-glutamyl-meso-2,6-diaminopimeloyl-D-alanyl-D-alanine  (cytosol)
   Genes: Clostridium_sp._L2-50.fna_assembly.RAST.CDS.194

Genes: Clostridium_sp._L2-50.fna_assembly.RAST.CDS.1390, Clostridium_sp._L2-50.fna_assembly.RAST.CDS.1701, Clostridium_sp._L2-50.fna_assembly.RAST.CDS.2663, Clostridium_sp._L2-50.fna_assembly.RAST.CDS.2462, Clostridium_sp._L2-50.fna_assembly.RAST.CDS.2403, Clostridium_sp._L2-50.fna_assembly.RAST.CDS.24, Clostridium_sp._L2-50.fna_assembly.RAST.CDS.1330, Clostridium_sp._L2-50.fna_assembly.RAST.CDS.1973, Clostridium_sp._L2-50.fna_assembly.RAST.CDS.276, Clostridium_sp._L2-50.fna_assembly.RAST.CDS.1962, Clostridium_sp._L2-50.fna_assembly.RAST.CDS.1116, Clostridium_sp._L2-50.fna_assembly.RAST.CDS.1908, Clostridium_sp._L2-50.fna_assembly.RAST.CDS.42, Clostridium_sp._L2-50.fna_assembly.RAST.CDS.73, Clostridium_sp._L2-50.fna_assembly.RAST.CDS.1491, Clostridium_sp._L2-50.fna_assembly.RAST.CDS.1492, Clostridium_sp._L2-50.fna_assembly.RAST.CDS.2731, Clostridium_sp._L2-50.fna_assembly.RAST.CDS.1458, Clostridium_sp._L2-50.fna_assembly.RAST.CDS.1369, Clostridium_sp._L2-50.fna_assembly.RAST.CDS.492, Clostridium_sp._L2-50.fna_assembly.RAST.CDS.1363, Clostridium_sp._L2-50.fna_assembly.RAST.CDS.1808, Clostridium_sp._L2-50.fna_assembly.RAST.CDS.1293, Clostridium_sp._L2-50.fna_assembly.RAST.CDS.194, Clostridium_sp._L2-50.fna_assembly.RAST.CDS.473, Clostridium_sp._L2-50.fna_assembly.RAST.CDS.43, Clostridium_sp._L2-50.fna_assembly.RAST.CDS.551, Clostridium_sp._L2-50.fna_assembly.RAST.CDS.1434, Clostridium_sp._L2-50.fna_assembly.RAST.CDS.1831

Subsystem: Cell wall biosynthesis